Bradyrhizobium japonicum USDA 110 SEED model (ModelSEED/ProjectNotebooks): Tryptophan synthesis
Organism: Bradyrhizobium diazoefficiens USDA 110
9 reactions and 10 genes.

1. Chorismate pyruvate-lyase (amino-accepting) (rxn00727), EC 4.1.3.27
   L-Glutamine + Chorismate -> Pyruvate + L-Glutamate + H+ + Anthranilate  (cytosol)
   Genes: peg.2489

2. N-(5-Phospho-D-ribosyl)anthranilate:pyrophosphate (rxn00791), EC 2.4.2.18
   Anthranilate + PRPP -> PPi + N-5-phosphoribosyl-anthranilate  (cytosol)
   Genes: peg.2049 or peg.4809

3. N-(5-Phospho-beta-D-ribosyl)anthranilate ketol-isomerase (rxn02508), EC 5.3.1.24
   N-5-phosphoribosyl-anthranilate <-> 1-(2-carboxyphenylamino)-1-deoxyribulose 5-phosphate  (cytosol)
   Genes: peg.4991 or peg.744 or peg.8013

4. 1-(2-Carboxyphenylamino)-1-deoxy-D-ribulose-5-phosphate (rxn02507), EC 4.1.1.48
   H+ + 1-(2-carboxyphenylamino)-1-deoxyribulose 5-phosphate -> H2O + CO2 + Indoleglycerol phosphate  (cytosol)
   Genes: peg.4810

5. (1S,2R)-1-C-(indol-3-yl)glycerol 3-phosphate (rxn01682), EC 4.1.2.8
   Indoleglycerol phosphate <-> Glyceraldehyde3-phosphate + indol  (cytosol)
   Genes: peg.745 and peg.746

6. L-Serine hydro-lyase (adding indoleglycerol-phosphate) (rxn01964), EC 4.2.1.20
   L-Serine + Indoleglycerol phosphate <-> H2O + L-Tryptophan + Glyceraldehyde3-phosphate  (cytosol)
   Genes: peg.745 and peg.746

7. L-Serine hydro-lyase (adding indoleglycerol-phosphate) (rxn00474), EC 4.2.1.20
   L-Serine + indol <-> H2O + L-Tryptophan  (cytosol)
   Genes: peg.745 and peg.746

8. N-(5'-Phospho-D-ribosylformimino)-5-amino-1- (rxn03175), EC 5.3.1.16
   phosphoribosylformiminoaicar-phosphate <-> phosphoribulosylformimino-AICAR-phosphate  (cytosol)
   Genes: peg.653

9. Chorismate pyruvate-lyase (amino-accepting) (rxn00726), EC 4.1.3.27
   NH3 + Chorismate -> H2O + Pyruvate + H+ + Anthranilate  (cytosol)
   Genes: peg.2489